One subsystem of blankName (saracardoso/Metabolic_Models), a genome-scale metabolic model of Homo sapiens: 33 reactions and 47 genes.

1. MAR01568, EC 1.2.1.4, 1.2.1.5
   acetaldehyde + H2O + NAD+ -> acetate + 2 H+ + NADH  (cytosol)
   Genes: ALDH3B1 or ALDH3A1 or ALDH3B2 or ALDH1A3
   Evidence: PMID 11790142, 2060039, 2549038, 4387261, 8155713, 8328987 Closed in the default model.

2. MAR04087, EC 1.1.1.38, 1.1.1.39
   malate + NAD+ -> CO2 + NADH + pyruvate  (mitochondria)
   Genes: ME2 or ME3
   Evidence: PMID 15989682, 16171388, 4407365, 4778267, 7757881, 8106447 Closed in the default model.

3. MAR04143, EC 6.4.1.1
   ATP + HCO3- + pyruvate -> ADP + H+ + OAA + Pi  (mitochondria)
   Genes: PC
   Evidence: PMID 12437512, 7918683

4. MAR04103, EC 4.1.1.32
   GTP + OAA -> CO2 + GDP + PEP  (mitochondria)
   Genes: PCK2
   Evidence: PMID 11851336, 14505680, 728402, 8325643, 8645161

5. MAR04280, EC 1.1.1.27
   H+ + NADH + pyruvate <-> L-lactate + NAD+  (mitochondria)
   Genes: LDHB or LDHA or UEVLD or LDHC or LDHAL6A or LDHAL6B
   Evidence: PMID 12042361, 17045662, 7449128, 9927705, 18253497

6. MAR04089, EC 1.1.1.38, 1.1.1.40
   malate + NADP+ -> CO2 + NADPH + pyruvate  (cytosol)
   Genes: RWDD2A or ME1
   Evidence: PMID 15989682, 16171388, 1935931, 4407365, 4778267, 7757881, 8106447 Closed in the default model.

7. MAR08512, EC 1.1.2.4
   D-lactate + NAD+ <-> H+ + NADH + pyruvate  (cytosol)
   Genes: LDHD

8. MAR04091, EC 1.1.1.38, 1.1.1.40
   malate + NADP+ -> CO2 + NADPH + pyruvate  (mitochondria)
   Genes: ME2 or ME3
   Evidence: PMID 15989682, 16171388, 1935931, 4407365, 4778267, 7757881, 8106447 Closed in the default model.

9. MAR04093, EC 3.1.2.1
   acetyl-CoA + H2O -> acetate + CoA + H+  (cytosol)
   Genes: ACOT12
   Evidence: PMID 11322891, 12545200, 16951743, 34392, 6151837, 7696329 Closed in the default model.

10. MAR04095, EC 3.1.2.1
   acetyl-CoA + H2O -> acetate + CoA + H+  (mitochondria)
   Genes: ACOT12
   Evidence: PMID 11322891, 12545200, 16951743, 34392, 6151837, 7696329 Closed in the default model.

11. MAR04101, EC 4.1.1.32
   GTP + OAA -> CO2 + GDP + PEP  (cytosol)
   Genes: PCK1
   Evidence: PMID 11851336, 14505680, 728402, 8325643, 8645161

12. MAR04193, EC 2.7.1.40
   CDP + H+ + PEP -> CTP + pyruvate  (cytosol)
   Genes: PKM or PKLR
   Evidence: PMID 1009117, 7154942 Closed in the default model.

13. MAR08498
   acetone + H+ + NADPH + O2 -> H2O + hydroxyacetone + NADP+  (cytosol)
   Genes: CYP2E1 Closed in the default model.

14. MAR08499
   H+ + hydroxyacetone + NADPH + O2 -> 2 H2O + methylglyoxal + NADP+  (cytosol)
   Genes: CYP2E1 Closed in the default model.

15. MAR03853, EC 4.4.1.5
   GSH + methylglyoxal -> (R)-S-lactoylglutathione  (cytosol)
   Genes: GLO1 or GLOD4

16. MAR03857, EC 3.1.2.6
   (R)-S-lactoylglutathione + H2O -> D-lactate + GSH + H+  (cytosol)
   Genes: HAGH or HAGHL

17. MAR03859, EC 1.1.2.4
   D-lactate [cytosol] + 2 ferricytochrome C [mitochondria] -> 2 ferrocytochrome C [mitochondria] + 2 H+ [cytosol] + pyruvate [cytosol]
   Genes: LDHD or CYB5D1 Closed in the default model.

18. MAR08502, EC 1.1.1.1
   (R)-S-lactoylglutathione + H+ + NADH -> D-lactaldehyde + GSH + NAD+  (cytosol)
   Genes: ADHFE1 or ADH6 or ADH1A or ADH7 or ADH1B or ADH5 or ADH4 or ADH1C Closed in the default model.

19. MAR08504, EC 1.2.1.3
   D-lactaldehyde + H2O + NAD+ -> D-lactate + 2 H+ + NADH  (cytosol)
   Genes: ALDH3A2 or ALDH2 or ALDH1B1 or ALDH9A1 or ALDH7A1

20. MAR08509, EC 1.1.1.21, 1.1.1.2
   D-lactaldehyde + H+ + NADPH -> NADP+ + propane-1,2-diol  (cytosol)
   Genes: AKR7A2 or AKR1B1 or AKR1A1

21. MAR08507
   NAD+ + propane-1,2-diol -> D-lactaldehyde + H+ + NADH  (cytosol)
   Genes: ADHFE1 or ADH6 or PTGR3 or ADH1A or ADH7 or ADH1B or ADH5 or ADH4 or ADH1C Closed in the default model.

22. MAR08508
   NAD+ + propane-1,2-diol -> H+ + lactaldehyde + NADH  (cytosol)
   Genes: ADHFE1 or ADH6 or PTGR3 or ADH1A or ADH7 or ADH1B or ADH5 or ADH4 or ADH1C Closed in the default model.

23. MAR03855, EC 1.1.1.21
   H+ + lactaldehyde + NADPH -> NADP+ + propane-1,2-diol  (cytosol)
   Genes: AKR1B1 or AKR1B10 Closed in the default model.

24. MAR08503, EC 1.2.1.4, 1.2.1.5
   H2O + lactaldehyde + NAD+ -> 2 H+ + L-lactate + NADH  (cytosol)
   Genes: ALDH3B1 or ALDH3A2 or ALDH3A1 or ALDH3B2 or ALDH9A1 or ALDH7A1 or ALDH1A3 Closed in the default model.

25. MAR08514, EC 1.1.2.4
   2 ferricytochrome C [mitochondria] + L-lactate [cytosol] -> 2 ferrocytochrome C [mitochondria] + 2 H+ [cytosol] + pyruvate [cytosol]
   Genes: LDHD or CYB5D1 Closed in the default model.

26. MAR03854, EC 1.1.1.21
   H+ + methylglyoxal + NADH -> lactaldehyde + NAD+  (cytosol)
   Genes: AKR1B1 or AKR1B10 Closed in the default model.

27. MAR08497, EC 1.1.1.21, 1.1.1.2
   H+ + methylglyoxal + NADPH -> hydroxyacetone + NADP+  (cytosol)
   Genes: AKR7A2 or AKR1B1 or AKR1A1

28. MAR08500, EC 1.1.1.21, 1.1.1.2
   H+ + hydroxyacetone + NADPH -> NADP+ + propane-1,2-diol  (cytosol)
   Genes: AKR7A2 or AKR1B1 or AKR1A1

29. MAR08501, EC 1.1.1.79, 1.1.1.81
   H+ + methylglyoxal + NADPH -> D-lactaldehyde + NADP+  (cytosol)
   Genes: GRHPR

30. MAR08506, EC 1.2.1.3
   H2O + lactaldehyde + NAD+ -> 2 H+ + L-lactate + NADH  (mitochondria)
   Genes: ALDH3A2 or ALDH2 or ALDH1B1 or ALDH9A1 or ALDH7A1 Closed in the default model.

31. MAR08511, EC 3.1.2.6
   (R)-S-lactoylglutathione + H2O -> D-lactate + GSH + H+  (mitochondria)
   Genes: HAGH or HAGHL

32. MAR08516
   DHAP -> methylglyoxal + Pi  (cytosol)
   Genes: AUH

33. MAR08517, EC 4.2.3.3
   GAP -> methylglyoxal + Pi  (cytosol) Closed in the default model.

Genes: ALDH3B1, ALDH3A1, ALDH3B2, ALDH1A3, GLO1, GLOD4, AKR1B1, AKR1B10, HAGH, HAGHL, LDHD, CYB5D1, ME2, ME3, RWDD2A, ME1, ACOT12, PCK1, PCK2, PC, PKM, PKLR, AKR7A2, AKR1A1, CYP2E1, GRHPR, ADHFE1, ADH6, ADH1A, ADH7, ADH1B, ADH5, ADH4, ADH1C, ALDH3A2, ALDH9A1, ALDH7A1, ALDH2, ALDH1B1, PTGR3, AUH, LDHB, LDHA, UEVLD, LDHC, LDHAL6A, LDHAL6B

Subsystem: Pyruvate metabolism